Folate biosynthesis in an organism or community that the file does not name
Subsystem of BmicrotiRI (maureencarey/paradigm), a genome-scale metabolic model of an organism or community that the file does not name. It holds 3 reactions and 1 gene.
The model file names no subsystems; reactions are grouped by the subsystem or pathway that their identifiers have in BiGG, VMH, KEGG or MetaCyc, so a group may be only a fragment of its pathway.

1. Dihydrofolate:NAD+ oxidoreductase, EC 1.5.1.3
   Folate + H+ + Nicotinamide adenine dinucleotide - reduced -> 7,8-Dihydrofolate + Nicotinamide adenine dinucleotide  (cytosol)
   Genes: BMR1_02g03680-t32_1-p1

2. 5,6,7,8-Tetrahydrofolate:NAD+ oxidoreductase, EC 1.5.1.3
   Folate + 2 H+ + 2 Nicotinamide adenine dinucleotide - reduced -> 2 Nicotinamide adenine dinucleotide + 5,6,7,8-Tetrahydrofolate  (cytosol)
   Genes: BMR1_02g03680-t32_1-p1

3. 5,6,7,8-Tetrahydrofolate:NADP+ oxidoreductase, EC 1.5.1.3
   Folate + 2 H+ + 2 Nicotinamide adenine dinucleotide phosphate - reduced -> 2 Nicotinamide adenine dinucleotide phosphate + 5,6,7,8-Tetrahydrofolate  (cytosol)
   Genes: BMR1_02g03680-t32_1-p1